Sulfur cycle - Chlamydia trachomatis L2b/LST
KEGG pathway ctrl01320
Organism: Chlamydia trachomatis L2b/LST (Prokaryotes > Bacteria > Chlamydiota > Chlamydia)
Projected from a reference pathway through KEGG orthologs, so not all of it need apply to this organism.
Class: Pathway map

Sulfur is one of the six most common chemical elements CHNOPS that constitute living organisms. This map shows a biogeochemical cycle of sulfur compounds and how different microorganisms are responsible for chemical transformations under different environments including atmospheric, hydrospheric and lithospheric environments. Details of chemical reactions and responsible enzymes are shown in map00920 for Sulfur metabolism. Here chemical transformations are represented by KEGG modules, including sulfur reduction from elemental sulfur to hydrogen sulfide by sulfur-reducing bacteria and archaea, sulfide oxidation from hydrogen sulfide to elemental sulfur by sulfur-oxidizing phototrophs, sulfur oxidataion from thiosulfate to sulfate by sulfur-oxidizing chemotrophs, dissimilatory sulfate reduction by sulfate-reducing bacteria and archaea, and assimilatory sulfate reduction by both prokaryotes and eukaryotes excluding animals.

Reactions:
* Sulfite => Hydrogen sulfide. Hydrogen sulfide + 3 NADP+ + 3 H2O <=> Sulfite + 3 NADPH + 3 H+ (R00858, EC 1.8.1.2). Catalysed by sulfite reductase (NADPH) flavoprotein alpha-component: L2BLST_00453.
